Cardiolipin Biosynthesis CL(i-15:0/18:0/18:2(9Z,11Z)/a-25:0) (SMP0698480)

Organism: Rattus norvegicus
Category: Metabolite Pathway / Metabolic
Propagated by homology from SMP0240365

Description:
Cardiolipin (CL) is an important component of the inner mitochondrial membrane where it constitutes about 20% of the total lipid composition. It is essential for the optimal function of numerous enzymes that are involved in mitochondrial energy metabolism (Wikipedia). Cardiolipin biosynthesis occurs mainly in the mitochondria, but there also exists an alternative synthesis route for CDP-diacylglycerol that takes place in the endoplasmic reticulum. This second route may supplement this pathway. All membrane-localized enzymes are coloured dark green in the image. First, dihydroxyacetone phosphate (or glycerone phosphate) from glycolysis is used by the cytosolic enzyme glycerol-3-phosphate dehydrogenase [NAD(+)] to synthesize sn-glycerol 3-phosphate. Second, the mitochondrial outer membrane enzyme glycerol-3-phosphate acyltransferase esterifies an acyl-group to the sn-1 position of sn-glycerol 3-phosphate to form 1-acyl-sn-glycerol 3-phosphate (lysophosphatidic acid or LPA). Third, the enzyme 1-acyl-sn-glycerol-3-phosphate acyltransferase converts LPA into phosphatidic acid (PA or 1,2-diacyl-sn-glycerol 3-phosphate) by esterifying an acyl-group to the sn-2 position of the glycerol backbone. PA is then transferred to the inner mitochondrial membrane to continue cardiolipin synthesis. Fourth, magnesium-dependent phosphatidate cytidylyltransferase catalyzes the conversion of PA into CDP-diacylglycerol. Fifth, CDP-diacylglycerol--glycerol-3-phosphate 3-phosphatidyltransferase synthesizes phosphatidylglycerophosphate (PGP). Sixth, phosphatidylglycerophosphatase and protein-tyrosine phosphatase dephosphorylates PGP to form phosphatidylglycerol (PG). Last, cardiolipin synthase catalyzes the synthesis of cardiolipin by transferring a phosphatidyl group from a second CDP-diacylglycerol to PG. It requires a divalent metal cation cofactor.

References:
PMID 15057822, PMID 22673903, PMID 15489334, PMID 15632090